Phosphonate and phosphinate metabolism in Legionella pneumophila (strain Lens)
Subsystem of Path2Models BMID000000140486, a genome-scale metabolic model of Legionella pneumophila (strain Lens). It holds 1 reaction and 1 gene.
The model assigns no subsystems; reactions are grouped by the KEGG pathway of their KEGG reaction, so a group may be only a fragment of its pathway. Arrows are two-way because the pipeline did not curate directions.

reaction | equation | compartment | EC | gene rule | PMID
Phosphonoacetate phosphonohydrolase | H2O + hydrogen phosphonatoacetate(2-) <=> H(+) + acetate + phosphate | intracellular | 3.11.1.2 | lpl0097 | -